Transport in an organism or community that the file does not name
Subsystem of MegaModel for ASV00588;seqs=31897;samples=216 from 1 members (ModelSEED/MicrobiomeNotebooks), a genome-scale metabolic model of an organism or community that the file does not name. It holds 54 reactions and 54 genes.
The model file names no subsystems; reactions are grouped by the subsystem or pathway that their identifiers have in BiGG, VMH, KEGG or MetaCyc, so a group may be only a fragment of its pathway.

1. N-Acetyl-D-glucosamine transport via PEP:Pyr PTS, EC 2.7.1.69
   N-acetyl-D-glucosamine [extracellular space] + Phosphoenolpyruvate [cytosol] → N-acetyl-D-glucosamine 6-phosphate(2-) [cytosol] + Pyruvate [cytosol]
   Genes: unknown genes and g.1364.peg.85 and g.1364.peg.2263
   MetaNetX MNXR81468

2. arbutin transport via PEP:Pyr PTS
   Arbutin [extracellular space] + Phosphoenolpyruvate [cytosol] → Arbutin 6-phosphate [cytosol] + Pyruvate [cytosol]
   Genes: g.1364.peg.2263 and unknown gene and g.1364.peg.85 and unknown genes
   MetaNetX MNXR27756

3. L-arabinose transport via ABC system, EC 3.6.3.17
   L-arabinose [extracellular space] + ATP [cytosol] + H2O [cytosol] → ADP [cytosol] + L-arabinose [cytosol] + H+ [cytosol] + phosphate [cytosol]
   Genes: (g.1364.peg.82 and unknown genes or g.1364.peg.2247 or g.1364.peg.690
   MetaNetX MNXR774

4. L-asparagine reversible transport via proton symport
   L-asparagine [extracellular space] + H+ [extracellular space] ⇌ L-asparagine [cytosol] + H+ [cytosol]
   MetaNetX MNXR849

5. cadmium transport out via ABC system, EC 3.6.3.3, 3.6.3.46
   Cadmium [cytosol] + ATP [cytosol] + H2O [cytosol] → Cadmium [extracellular space] + ADP [cytosol] + H+ [cytosol] + phosphate [cytosol]
   Genes: g.1364.peg.1303 or g.1364.peg.1762
   MetaNetX MNXR19981

6. chromate transport out via proton antiport
   chromate [cytosol] + H+ [extracellular space] ⇌ chromate [extracellular space] + H+ [cytosol]
   Genes: g.1364.peg.2855
   MetaNetX MNXR79905

7. cytosine transport in via proton symport
   cytosine [extracellular space] + H+ [extracellular space] → cytosine [cytosol] + H+ [cytosol]

8. iron (II) transport via ABC system
   ATP [cytosol] + Fe2+ [extracellular space] + H2O [cytosol] → Fe2+ [cytosol] + ADP [cytosol] + H+ [cytosol] + phosphate [cytosol]
   Genes: g.1364.peg.1621 or g.1364.peg.578
   MetaNetX MNXR2211

9. iron (III) transport via ABC system, EC 3.6.3.30
   ATP [cytosol] + Fe3+ [extracellular space] + H2O [cytosol] → Fe3+ [cytosol] + ADP [cytosol] + H+ [cytosol] + phosphate [cytosol]
   MetaNetX MNXR2227

10. Folate Transport via Proton Symport
   Folate [extracellular space] + H+ [extracellular space] ⇌ Folate [cytosol] + H+ [cytosol]
   MetaNetX MNXR99612

11. D-fructose transport via PEP:Pyr PTS
   D-Fructose [extracellular space] + Phosphoenolpyruvate [cytosol] → D-Fructose 1-phosphate [cytosol] + Pyruvate [cytosol]
   Genes: (g.1364.peg.1632 or g.1364.peg.461) and (g.1364.peg.461 or g.1364.peg.1632) and g.1364.peg.85 and g.1364.peg.2263 and (g.1364.peg.1632 or g.1364.peg.461)
   MetaNetX MNXR82881

12. Galactitol transport via PEP:Pyr PTS
   galactitol [extracellular space] + Phosphoenolpyruvate [cytosol] → Galactitol 1-phosphate [cytosol] + Pyruvate [cytosol]
   Genes: unknown genes and g.1364.peg.85 and g.1364.peg.2263 and unknown gene
   MetaNetX MNXR2532

13. D-galactose transport via ABC system, EC 3.6.3.17
   ATP [cytosol] + D-Galactose [extracellular space] + H2O [cytosol] → ADP [cytosol] + D-Galactose [cytosol] + H+ [cytosol] + phosphate [cytosol]
   Genes: (g.1364.peg.1276 or g.1364.peg.754) and g.1364.peg.777 and g.1364.peg.371
   MetaNetX MNXR50923

14. D-glucosamine transport via PEP:Pyr PTS
   D-Glucosamine [extracellular space] + Phosphoenolpyruvate [cytosol] → D-Glucosamine 6-phosphate [cytosol] + Pyruvate [cytosol]
   Genes: g.1364.peg.2263 and g.1364.peg.85
   MetaNetX MNXR2545

15. D-glucose transport via ABC system, EC 3.6.3.17
   ATP [cytosol] + D-glucose [extracellular space] + H2O [cytosol] → ADP [cytosol] + D-glucose [cytosol] + H+ [cytosol] + phosphate [cytosol]
   Genes: unknown genes and g.1364.peg.82) or g.1364.peg.690 or g.1364.peg.2247
   MetaNetX MNXR93922

16. D-glucose transport via PEP:Pyr PTS
   D-glucose [extracellular space] + Phosphoenolpyruvate [cytosol] → D-Glucose 6-phosphate [cytosol] + Pyruvate [cytosol]
   Genes: g.1364.peg.85 and unknown genes and g.1364.peg.2263 and unknown gene
   MetaNetX MNXR93928

17. L-glutamine transport via ABC system, EC 3.6.3.21
   ATP [cytosol] + L-glutamine [extracellular space] + H2O [cytosol] → ADP [cytosol] + L-glutamine [cytosol] + H+ [cytosol] + phosphate [cytosol]
   Genes: g.1364.peg.964 and unknown genes
   MetaNetX MNXR2704

18. L-glutamate transport via proton symport, reversible
   L-glutamate [extracellular space] + H+ [extracellular space] ⇌ L-glutamate [cytosol] + H+ [cytosol]
   Genes: g.1364.peg.1856 or g.1364.peg.826
   MetaNetX MNXR31615

19. Gly-Cys ABC transporter
   ATP [cytosol] + Gly-Cys [extracellular space] + H2O [cytosol] → ADP [cytosol] + Gly-Cys [cytosol] + H+ [cytosol] + phosphate [cytosol]
   Genes: g.1364.peg.2298 or g.1364.peg.695 or g.1364.peg.317
   MetaNetX MNXR29608

20. Glycyl-L-tyrosine transport via ABC system
   ATP [cytosol] + Glycyl-L-tyrosine [extracellular space] + H2O [cytosol] → ADP [cytosol] + Glycyl-L-tyrosine [cytosol] + H+ [cytosol] + phosphate [cytosol]
   Genes: g.1364.peg.2298 or g.1364.peg.317 or g.1364.peg.695
   MetaNetX MNXR29611

21. hydrogen transport
   Hydrogen [cytosol] ⇌ Hydrogen [extracellular space]
   MetaNetX MNXR69200

22. Heme transport via ABC system, EC 3.6.3.41
   ATP [cytosol] + H2O [cytosol] + Protoheme [extracellular space] → Protoheme [cytosol] + ADP [cytosol] + H+ [cytosol] + phosphate [cytosol]
   MetaNetX MNXR76153

23. L-isoleucine transport via ABC system
   ATP [cytosol] + H2O [cytosol] + L-isoleucine [extracellular space] → ADP [cytosol] + H+ [cytosol] + L-isoleucine [cytosol] + phosphate [cytosol]
   Genes: g.1364.peg.1740 or g.1364.peg.1868 or g.1364.peg.1100 or g.1364.peg.1456 or g.1364.peg.1270
   MetaNetX MNXR3094

24. L-leucine transport via ABC system
   ATP [cytosol] + H2O [cytosol] + L-leucine [extracellular space] → ADP [cytosol] + H+ [cytosol] + L-leucine [cytosol] + phosphate [cytosol]
   Genes: g.1364.peg.1740 or g.1364.peg.1868 or g.1364.peg.1100 or g.1364.peg.1456 or g.1364.peg.1270
   MetaNetX MNXR3222

25. maltose transport via ABC system, EC 3.6.3.19
   ATP [cytosol] + H2O [cytosol] + Maltose [extracellular space] → ADP [cytosol] + H+ [cytosol] + Maltose [cytosol] + phosphate [cytosol]
   Genes: unknown genes and g.1364.peg.82) or g.1364.peg.690 or g.1364.peg.2247
   MetaNetX MNXR3403

26. maltose transport via PEP:Pyr PTS
   Maltose [extracellular space] + Phosphoenolpyruvate [cytosol] → Maltose 6-phosphate [cytosol] + Pyruvate [cytosol]
   Genes: g.1364.peg.2263 and unknown gene and g.1364.peg.85 and unknown gene
   MetaNetX MNXR3404

27. mannose transport via ABC transporter
   ATP [cytosol] + H2O [cytosol] + D-Mannose [extracellular space] → ADP [cytosol] + H+ [cytosol] + D-Mannose [cytosol] + phosphate [cytosol]

28. D-mannose transport via PEP:Pyr PTS
   D-Mannose [extracellular space] + Phosphoenolpyruvate [cytosol] → D-Mannose 6-phosphate [cytosol] + Pyruvate [cytosol]
   Genes: g.1364.peg.415 or (g.1364.peg.85 and g.1364.peg.675 and g.1364.peg.2263 and g.1364.peg.289 and g.1364.peg.675)
   MetaNetX MNXR3429

29. D-methionine transport via ABC system
   ATP [cytosol] + H2O [cytosol] + D-Methionine [extracellular space] → D-Methionine [cytosol] + ADP [cytosol] + H+ [cytosol] + phosphate [cytosol]
   Genes: unknown gene and g.1364.peg.1595 and g.1364.peg.1244
   MetaNetX MNXR3489

30. L-methionine S-oxide transport via ABC system
   ATP [cytosol] + H2O [cytosol] + L-Methionine Sulfoxide [extracellular space] → L-Methionine Sulfoxide [cytosol] + ADP [cytosol] + H+ [cytosol] + phosphate [cytosol]
   Genes: unknown gene and g.1364.peg.1595 and g.1364.peg.1244
   MetaNetX MNXR3496

31. L-methionine R-oxide transport via ABC system
   L-methionine-R-sulfoxide [extracellular space] + ATP [cytosol] + H2O [cytosol] → L-methionine-R-sulfoxide [cytosol] + ADP [cytosol] + H+ [cytosol] + phosphate [cytosol]
   Genes: unknown gene and g.1364.peg.1244 and g.1364.peg.1595
   MetaNetX MNXR27805

32. L-methionine transport via ABC system
   ATP [cytosol] + H2O [cytosol] + L-methionine [extracellular space] → ADP [cytosol] + H+ [cytosol] + L-methionine [cytosol] + phosphate [cytosol]
   Genes: g.1364.peg.1244 and g.1364.peg.1595 and unknown gene
   MetaNetX MNXR3503

33. mannitol transport via PEP:Pyr PTS
   D-Mannitol [extracellular space] + Phosphoenolpyruvate [cytosol] → D-Mannitol 1-phosphate [cytosol] + Pyruvate [cytosol]
   Genes: g.1364.peg.2746 and g.1364.peg.85 and g.1364.peg.2746 and g.1364.peg.2263 and g.1364.peg.2746
   MetaNetX MNXR38088

34. manganese transport in via proton symport
   H+ [extracellular space] + Mn2+ [extracellular space] → Mn2+ [cytosol] + H+ [cytosol]
   MetaNetX MNXR69476

35. molybdate transport via ABC system, EC 3.6.3.29
   ATP [cytosol] + H2O [cytosol] + Molybdate [extracellular space] → Molybdate [cytosol] + ADP [cytosol] + H+ [cytosol] + phosphate [cytosol]
   Genes: g.1364.peg.2880
   MetaNetX MNXR3623

36. L-phenylalanine reversible transport via proton symport
   H+ [extracellular space] + L-phenylalanine [extracellular space] ⇌ H+ [cytosol] + L-phenylalanine [cytosol]
   MetaNetX MNXR29122

37. phosphate transport via ABC system, EC 3.6.3.27
   ATP [cytosol] + H2O [cytosol] + phosphate [extracellular space] → ADP [cytosol] + H+ [cytosol] + 2 phosphate [cytosol]
   Genes: g.1364.peg.2641 and g.1364.peg.2421 and g.1364.peg.2119 and g.1364.peg.2136
   MetaNetX MNXR4293

38. Putrescine-ABC transport, EC 3.6.3.31
   ATP [cytosol] + H2O [cytosol] + Putrescine [extracellular space] → ADP [cytosol] + H+ [cytosol] + phosphate [cytosol] + Putrescine [cytosol]
   Genes: g.1364.peg.1635 and g.1364.peg.1461 and g.1364.peg.1484 and unknown genes and g.1364.peg.1487
   MetaNetX MNXR29076

39. D-ribose transport via ABC system, EC 3.6.3.17
   ATP [cytosol] + H2O [cytosol] + D-ribose [extracellular space] → ADP [cytosol] + H+ [cytosol] + phosphate [cytosol] + D-ribose [cytosol]
   Genes: g.1364.peg.1180 and g.1364.peg.2787 and g.1364.peg.1739 and g.1364.peg.1142
   MetaNetX MNXR69860

40. salicin transport via PEP:Pyr PTS
   Phosphoenolpyruvate [cytosol] + Salicin [extracellular space] → Salicin 6-phosphate [cytosol] + Pyruvate [cytosol]
   Genes: g.1364.peg.85 and unknown gene and g.1364.peg.2263 and unknown genes
   MetaNetX MNXR55898

41. L-serine reversible transport via proton symport
   H+ [extracellular space] + L-serine [extracellular space] ⇌ H+ [cytosol] + L-serine [cytosol]
   MetaNetX MNXR104352

42. sulfate transport in via proton symport
   H+ [extracellular space] + sulfate [extracellular space] ⇌ H+ [cytosol] + sulfate [cytosol]
   Genes: g.1364.peg.1964
   MetaNetX MNXR4870

43. spermidine transport via ABC system, EC 3.6.3.31
   ATP [cytosol] + H2O [cytosol] + Spermidine [extracellular space] → Spermidine [cytosol] + ADP [cytosol] + H+ [cytosol] + phosphate [cytosol]
   Genes: g.1364.peg.1487 and unknown genes and g.1364.peg.1635 and g.1364.peg.1461 and g.1364.peg.1484
   MetaNetX MNXR29075

44. sucrose transport via PEP:Pyr PTS, EC 2.7.1.69
   Phosphoenolpyruvate [cytosol] + Sucrose [extracellular space] → Pyruvate [cytosol] + Sucrose 6-phosphate [cytosol]
   Genes: unknown genes and g.1364.peg.2263 and g.1364.peg.85
   MetaNetX MNXR4963

45. trehalose transport via PEP:Pyr PTS, EC 2.7.1.69
   Phosphoenolpyruvate [cytosol] + Trehalose [extracellular space] → alpha,alpha-Trehalose 6-phosphate [cytosol] + Pyruvate [cytosol]
   Genes: unknown gene and g.1364.peg.2263 and unknown gene and g.1364.peg.85
   MetaNetX MNXR5126

46. L-tyrosine reversible transport via proton symport
   H+ [extracellular space] + L-tyrosine [extracellular space] ⇌ H+ [cytosol] + L-tyrosine [cytosol]
   MetaNetX MNXR5180

47. uracil transport in via proton symport
   H+ [extracellular space] + uracil [extracellular space] → H+ [cytosol] + uracil [cytosol]
   Genes: g.1364.peg.2645

48. L-valine transport via ABC system
   ATP [cytosol] + H2O [cytosol] + L-valine [extracellular space] → ADP [cytosol] + H+ [cytosol] + phosphate [cytosol] + L-valine [cytosol]
   Genes: g.1364.peg.1740 or g.1364.peg.1868 or g.1364.peg.1100 or g.1364.peg.1456 or g.1364.peg.1270
   MetaNetX MNXR5322

49. xanthine transport in via proton symport
   H+ [extracellular space] + Xanthine [extracellular space] → Xanthine [cytosol] + H+ [cytosol]
   Genes: g.1364.peg.167 or g.1364.peg.48

50. zinc transport via ABC system, EC 3.6.3.5
   ATP [cytosol] + H2O [cytosol] + Zinc [extracellular space] → Zinc [cytosol] + ADP [cytosol] + H+ [cytosol] + phosphate [cytosol]
   Genes: g.1364.peg.32 and g.1364.peg.944 and g.1364.peg.531
   MetaNetX MNXR5385

51. Copper transport via ABC system, EC 3.6.3.4
   Cu2+ [extracellular space] + ATP [cytosol] + H2O [cytosol] → Cu2+ [cytosol] + ADP [cytosol] + H+ [cytosol] + phosphate [cytosol]
   Genes: g.1364.peg.1303 or g.1364.peg.1762
   MetaNetX MNXR19990

52. Copper export via ATPase, EC 3.6.3, 3.6.3.4
   ATP [cytosol] + Cu2+ [cytosol] + H2O [cytosol] → ADP [cytosol] + Cu2+ [extracellular space] + H+ [cytosol] + phosphate [cytosol]
   Genes: g.1364.peg.1303 or g.1364.peg.1762
   MetaNetX MNXR19990

53. magnesium transport via ABC system, EC 3.6.3.2
   ATP [cytosol] + H2O [cytosol] + magnesium [extracellular space] → magnesium [cytosol] + ADP [cytosol] + H+ [cytosol] + phosphate [cytosol]
   MetaNetX MNXR3513

54. magnesium transport in/out via permease (no H+)
   magnesium [cytosol] ⇌ magnesium [extracellular space]
   Genes: g.1364.peg.1191
   MetaNetX MNXR3516

Genes: g.1364.peg.85, g.1364.peg.2263, g.1364.peg.82, g.1364.peg.2247, g.1364.peg.690, g.1364.peg.1303, g.1364.peg.1762, g.1364.peg.2855, g.1364.peg.1621, g.1364.peg.578, g.1364.peg.1632, g.1364.peg.461, g.1364.peg.1276, g.1364.peg.754, g.1364.peg.777, g.1364.peg.371, g.1364.peg.964, g.1364.peg.1856, g.1364.peg.826, g.1364.peg.2298, g.1364.peg.695, g.1364.peg.317, g.1364.peg.1740, g.1364.peg.1868, g.1364.peg.1100, g.1364.peg.1456, g.1364.peg.1270, g.1364.peg.415, g.1364.peg.675, g.1364.peg.289, g.1364.peg.1595, g.1364.peg.1244, g.1364.peg.1191, g.1364.peg.2746, g.1364.peg.2880, g.1364.peg.2641, g.1364.peg.2421, g.1364.peg.2119, g.1364.peg.2136, g.1364.peg.1635, g.1364.peg.1461, g.1364.peg.1484, g.1364.peg.1487, g.1364.peg.1180, g.1364.peg.2787, g.1364.peg.1739, g.1364.peg.1142, g.1364.peg.1964, g.1364.peg.2645, g.1364.peg.167, g.1364.peg.48, g.1364.peg.32, g.1364.peg.944, g.1364.peg.531